NM10 (wtscott31/megasphaera-mjr8396c-gem): superoxide radicals degradation
Organism: an organism or community that the file does not name
4 reactions and 1 gene.

reaction | equation | compartment | EC | gene rule | PMID
hydrogen-peroxide:hydrogen-peroxide oxidoreductase | 2 H2O2 => 2 H2O + O2 | cytosol | 1.11.1.6, 1.11.1.21 | APHY01000076_1_2 | -
methanol:hydrogen-peroxide oxidoreductase | H2O2 + Methanol => 2 H2O + Formaldehyde | cytosol | 1.11.1.6, 1.11.1.21 | APHY01000076_1_2 | -
Hydorogen-peroxide:hydrogen-peroxide oxidoreductase | 3 O2 + 2 3-Hydroxyanthranilate => 3 H2O2 + Cinnavalininate | cytosol | 1.11.1.6, 1.11.1.21 | APHY01000076_1_2 | -
Hydorogen-peroxide:hydrogen-peroxide oxidoreductase | 4 O2 + 2 3-Hydroxyanthranilate => 2 H+ + 2 H2O2 + Cinnavalininate + 2 O2- | cytosol | 1.11.1.6, 1.11.1.21 | APHY01000076_1_2 | -